KBase model GCF_001483865.1: One carbon pool by folate
Organism: Roseateles depolymerans
7 reactions and 5 genes.
The model file names no subsystems; reactions are grouped by the subsystem or pathway that their identifiers have in BiGG, VMH, KEGG or MetaCyc, so a group may be only a fragment of its pathway.

- NADP + 5-Methyltetrahydrofolate <-> NADPH + H+ + 5-10-Methylenetetrahydrofolate in the cytosol. 5-methyltetrahydrofolate:NADP+ oxidoreductase (EC 1.5.1.20), encoded by RD2015_RS03250.
- NADP + 5-10-Methylenetetrahydrofolate <-> NADPH + 5-10-Methenyltetrahydrofolate in the cytosol. 5,10-methylenetetrahydrofolate:NADP+ oxidoreductase (EC 1.5.1.5), encoded by RD2015_RS06590.
- H2O + 5-10-Methenyltetrahydrofolate <-> H+ + 10-Formyltetrahydrofolate in the cytosol. 5,10-Methenyltetrahydrofolate 5-hydrolase(decyclizing) (EC 3.5.4.9), encoded by RD2015_RS06590.
- NAD + 5-Methyltetrahydrofolate <-> NADH + H+ + 5-10-Methylenetetrahydrofolate in the cytosol. 5-methyltetrahydrofolate:NAD+ oxidoreductase (EC 1.5.1.20), encoded by RD2015_RS03250.
- ATP + 5-Formyltetrahydrofolate -> ADP + Phosphate + 5-10-Methenyltetrahydrofolate in the cytosol. 5-Formyltetrahydrofolate cyclo-ligase (ADP-forming) (EC 6.3.3.2), encoded by RD2015_RS03205 and RD2015_RS03225.
- NADP + Tetrahydrofolate <-> NADPH + H+ + Dihydrofolate in the cytosol. 5,6,7,8-Tetrahydrofolate:NADP+ oxidoreductase (EC 1.5.1.3), encoded by RD2015_RS11970.
- NADP + Dihydrofolate <-> NADPH + H+ + Folate in the cytosol. Dihydrofolate:NADP+ oxidoreductase (EC 1.5.1.3), encoded by RD2015_RS11970.